bin_219 (David-Lee86/min-com-choc): L-histidine biosynthesis
Organism: an organism or community that the file does not name
10 reactions and 9 genes.

1. Phosphoribosyl-ATP pyrophosphohydrolase (HISTPRATPHYD-RXN)
   1-(5-phospho-β-D-ribosyl)-ATP + H2O → 1-(5-phospho-β-D-ribosyl)-AMP + diphosphate + H+  (cytosol)
   Genes: bin_219_contig5_29718_30119_+

2. 1-(5-phospho-D-ribosyl)-AMP 1,6-hydrolase (HISTCYCLOHYD-RXN)
   1-(5-phospho-β-D-ribosyl)-AMP + H2O → 1-(5-phospho-β-D-ribosyl)-5-[(5-phosphoribosylamino)methylideneamino]imidazole-4-carboxamide  (cytosol)
   Genes: bin_219_contig46_56431_56901_+

3. N-(5'-Phospho-D-ribosylformimino)-5-amino-1- (PRIBFAICARPISOM-RXN)
   1-(5-phospho-β-D-ribosyl)-5-[(5-phosphoribosylamino)methylideneamino]imidazole-4-carboxamide → phosphoribulosylformimino-AICAR-phosphate  (cytosol)
   Genes: bin_219_contig5_27606_28958_+

4. Imidazole-glycerol-3-phosphate synthase (GLUTAMIDOTRANS-RXN)
   phosphoribulosylformimino-AICAR-phosphate + L-glutamine → H+ + L-glutamate + D-erythro-1-(imidazol-4-yl)-glycerol 3-phosphate + 5-amino-1-(5-phospho-D-ribosyl)imidazole-4-carboxamide  (cytosol)

5. D-erythro-1-(Imidazol-4-yl)glycerol 3-phosphate hydro-lyase (IMIDPHOSDEHYD-RXN)
   D-erythro-1-(imidazol-4-yl)-glycerol 3-phosphate → 3-(imidazol-4-yl)-2-oxopropyl phosphate + H2O  (cytosol)
   Genes: bin_219_contig5_25988_26584_+

6. 5-Amino-2-oxopentanoate:2-oxoglutarate aminotransferase (HISTAMINOTRANS-RXN)
   L-histidinol phosphate + 2-oxoglutarate ⇌ 3-(imidazol-4-yl)-2-oxopropyl phosphate + L-glutamate  (cytosol)
   Genes: (bin_219_contig42_63526_64554_+) or (bin_219_contig47_129511_130683_+) or (bin_219_contig34_21050_22219_-)

7. 1-(5-Phospho-D-ribosyl)-ATP:pyrophosphate phosphoribosyl-transferase (ATPPHOSPHORIBOSYLTRANS-RXN)
   1-(5-phospho-β-D-ribosyl)-ATP + diphosphate ⇌ ATP + 5-phospho-α-D-ribose 1-diphosphate  (cytosol)
   Genes: bin_219_contig25_102034_102759_-

8. L-Histidinol-phosphate phosphohydrolase (HISTIDPHOS-RXN)
   L-histidinol phosphate + H2O → histidinol + phosphate  (cytosol)
   Genes: bin_219_contig45_11704_12492_-

9. L-Histidinol:NAD+ oxidoreductase (HISTOLDEHYD-RXN)
   histidinol + NAD+ ⇌ H+ + histidinal + NADH  (cytosol)

10. L-Histidinal:NAD+ oxidoreductase (HISTALDEHYD-RXN)
   histidinal + NAD+ + H2O → 2 H+ + L-histidine + NADH  (cytosol)